# Taurine and hypotaurine metabolism - Listeria monocytogenes M7 (serotype 4a)
KEGG pathway lmq00430
Organism: Listeria monocytogenes M7 (serotype 4a) (Prokaryotes > Bacteria > Bacilli > Listeria)
Projected from a reference pathway through KEGG orthologs, so not all of it need apply to this organism.
Class: Metabolism > Metabolism of other amino acids

## Phosphate acetyltransferase-acetate kinase pathway, acetyl-CoA => acetate (module M00579, complete in this genome)
1. Acetyl-CoA <=> Acetyl phosphate. Acetyl-CoA + Orthophosphate <=> CoA + Acetyl phosphate (R00230, EC 2.3.1.8). Catalysed by phosphate acetyltransferase: pta (LMM7_2204).
2. Acetyl phosphate <=> Acetate. ATP + Acetate <=> ADP + Acetyl phosphate (R00315, EC 2.7.2.1). Catalysed by acetate kinase: ackA (LMM7_1668), ackA (LMM7_1174).

## Further reactions
L-Cysteate => Taurine. L-Cysteate <=> Taurine + CO2 (R01682, EC 4.1.1.15). Catalysed by glutamate decarboxylase: gadD3 (LMM7_2474), gadD2 (LMM7_2404).
L-Alanine <=> Pyruvate. L-Alanine + NAD+ + H2O <=> Pyruvate + Ammonia + NADH + H+ (R00396, EC 1.4.1.1). Catalysed by alanine dehydrogenase: ald (LMM7_1666).
3-Sulfino-L-alanine => Hypotaurine. 3-Sulfino-L-alanine <=> Hypotaurine + CO2 (R02466, EC 4.1.1.15). Catalysed by glutamate decarboxylase: gadD3, gadD2.

## Modules complete in this genome
Phosphate acetyltransferase-acetate kinase pathway, acetyl-CoA => acetate (M00579)
